One subsystem of bin31.fa_assembly.RAST.mdl (vicru93/Community-scale-metabolic-modelling-in-AD), a genome-scale metabolic model of an organism or community that the file does not name: 3 reactions and 1 gene.
The model file names no subsystems; reactions are grouped by the subsystem or pathway that their identifiers have in BiGG, VMH, KEGG or MetaCyc, so a group may be only a fragment of its pathway.

1. Potassium uptake, EC 1.A.1.-.-
   K+ [cytosol] → K+ [extracellular space]
   Genes: bin31.fa_assembly.RAST.CDS.2277

2. hydrogen transport via diffusion (extracellular to periplasm)
   H2 [cytosol] ⇌ H2 [extracellular space]

3. thiosulfate transport via diffusion (extracellular to periplasm)
   H2S2O3 [cytosol] ⇌ H2S2O3 [extracellular space]

Subsystem: Transport, Outer Membrane Porin